One subsystem of Path2Models BMID000000141932, a genome-scale metabolic model of Rhizobium fredii (strain HH103): 10 reactions and 9 genes.
The model assigns no subsystems; reactions are grouped by the KEGG pathway of their KEGG reaction, so a group may be only a fragment of its pathway. Arrows are two-way because the pipeline did not curate directions.

1. R05291, EC 1.14.12.-
   H(+) + p-toluate + dioxygen + NADPH <-> cis-1,2-dihydroxy-4-methylcyclohexa-3,5-diene-1-carboxylate + NADP(+)  (intracellular)
   Genes: SFHH103_03578 or SFHH103_03579 or SFHH103_03580
   KEGG R05291

2. R05290, EC 1.14.12.-, 1.14.12.10
   H(+) + NADH(2-) + p-toluate + dioxygen <-> cis-1,2-dihydroxy-4-methylcyclohexa-3,5-diene-1-carboxylate + NAD(+)  (intracellular)
   Genes: SFHH103_03578 or SFHH103_03579 or SFHH103_03580
   KEGG R05290

3. cis-1,2-Dihydroxy-4-methylcyclohexa-3,5-diene-1-carboxylate:NAD+ oxidoreductase (decarboxylating), EC 1.3.1.67
   H(+) + NADH(2-) + CO(2) + 4-methylcatechol <-> H(+) + cis-1,2-dihydroxy-4-methylcyclohexa-3,5-diene-1-carboxylate + NAD(+)  (intracellular)
   Genes: SFHH103_03581
   KEGG R05292

4. cis-1,2-Dihydroxy-4-methylcyclohexa-3,5-diene-1-carboxylate:NADP+ oxidoreductase (decarboxylating), EC 1.3.1.67
   CO(2) + NADPH + 4-methylcatechol <-> cis-1,2-dihydroxy-4-methylcyclohexa-3,5-diene-1-carboxylate + NADP(+)  (intracellular)
   Genes: SFHH103_03581
   KEGG R05293

5. R05428, EC 1.14.12.-
   H(+) + NADH(2-) + dioxygen + o-toluate <-> 1,6-dihydroxy-2-methylcyclohexa-2,4-diene-1-carboxylate + NAD(+)  (intracellular)
   Genes: SFHH103_03578 or SFHH103_03579 or SFHH103_03580
   KEGG R05428

6. 1,2-Dihydroxy-6-methylcyclohexa-3,5-dienecarboxylate:NAD+ oxidoreductase (decarboxylating), EC 1.3.1.68
   1,6-dihydroxy-2-methylcyclohexa-2,4-diene-1-carboxylate + NAD(+) <-> NADH(2-) + 3-methylcatechol + CO(2)  (intracellular)
   Genes: SFHH103_03581
   KEGG R05314

7. 1,6-dihydroxy-5-methylcyclohexa-2,4-dienecarboxylate:NAD+ oxidoreductase (decarboxylating), EC 1.3.1.-
   H(+) + NAD(+) + 1,2-Dihydroxy-3-methylcyclohexa-3,5-dienecarboxylate <-> H(+) + NADH(2-) + 3-methylcatechol + CO(2)  (intracellular)
   Genes: SFHH103_03581
   KEGG R05309

8. R05665, EC 1.14.12.-, 1.14.12.10
   H(+) + NADH(2-) + dioxygen + m-toluate <-> NAD(+) + 1,2-Dihydroxy-3-methylcyclohexa-3,5-dienecarboxylate  (intracellular)
   Genes: SFHH103_03578 or SFHH103_03579 or SFHH103_03580
   KEGG R05665

9. R05247, EC 1.13.11.-, 1.14.12.-
   H(+) + NADH(2-) + dioxygen + p-cumate <-> cis-5,6-dihydroxy-4-isopropylcyclohexa-1,3-dienecarboxylate + NAD(+)  (intracellular)
   Genes: SFHH103_04880 or SFHH103_05516 or SFHH103_05517
   KEGG R05247

10. 2-Hydroxy-5-methyl-cis,cis-muconate 2-Oxo-5-methyl-cis-muconate isomerase, EC 5.3.2.-
   2-Hydroxy-5-methyl-cis,cis-muconate <-> 5-methyl-2-oxo-3-hexene-1,6-dioate  (intracellular)
   Genes: SFHH103_01759 or SFHH103_05944
   KEGG R05389

Genes: SFHH103_03578, SFHH103_03579, SFHH103_03580, SFHH103_03581, SFHH103_04880, SFHH103_05516, SFHH103_05517, SFHH103_01759, SFHH103_05944

Subsystem: Xylene degradation